A KEGG organism pathway
Organism: Escherichia coli O55:H7 RM12579 (EPEC) (Prokaryotes > Bacteria > Enterobacteria > Escherichia)
Genes are placed on KEGG's reference pathway by orthology. The organism may not use every step.
Only part of this genome's gene assignments is listed here.

[Reaction sequence 1]
1. D-Glyceraldehyde 3-phosphate + Pyruvate <=> 1-Deoxy-D-xylulose 5-phosphate. Pyruvate + D-Glyceraldehyde 3-phosphate <=> 1-Deoxy-D-xylulose 5-phosphate + CO2 (R05636, EC 2.2.1.7). Catalysed by 1-deoxy-D-xylulose-5-phosphate synthase: ECO55CA74_02585.
2. 1-Deoxy-D-xylulose 5-phosphate => 2-C-Methyl-D-erythritol 4-phosphate. 2-C-Methyl-D-erythritol 4-phosphate + NADP+ <=> 1-Deoxy-D-xylulose 5-phosphate + NADPH + H+ (R05688, EC 1.1.1.267). Catalysed by 1-deoxy-D-xylulose-5-phosphate reductoisomerase: ECO55CA74_00845.
3. 2-C-Methyl-D-erythritol 4-phosphate => 4-(Cytidine 5'-diphospho)-2-C-methyl-D-erythritol. 2-C-Methyl-D-erythritol 4-phosphate + CTP <=> 4-(Cytidine 5'-diphospho)-2-C-methyl-D-erythritol + Diphosphate (R05633, EC 2.7.7.60). Catalysed by 2-C-methyl-D-erythritol 4-phosphate cytidylyltransferase: ispD (ECO55CA74_16165).
4. 4-(Cytidine 5'-diphospho)-2-C-methyl-D-erythritol => 2-Phospho-4-(cytidine 5'-diphospho)-2-C-methyl-D-erythritol. 4-(Cytidine 5'-diphospho)-2-C-methyl-D-erythritol + ATP <=> 2-Phospho-4-(cytidine 5'-diphospho)-2-C-methyl-D-erythritol + ADP (R05634, EC 2.7.1.148). Catalysed by 4-diphosphocytidyl-2-C-methyl-D-erythritol kinase: ipk (ECO55CA74_07210).
5. 2-Phospho-4-(cytidine 5'-diphospho)-2-C-methyl-D-erythritol => 2-C-Methyl-D-erythritol 2,4-cyclodiphosphate. 2-Phospho-4-(cytidine 5'-diphospho)-2-C-methyl-D-erythritol <=> 2-C-Methyl-D-erythritol 2,4-cyclodiphosphate + CMP (R05637, EC 4.6.1.12). Catalysed by 2-C-methyl-D-erythritol 2,4-cyclodiphosphate synthase: ispF (ECO55CA74_16160).
6. 2-C-Methyl-D-erythritol 2,4-cyclodiphosphate => 1-Hydroxy-2-methyl-2-butenyl 4-diphosphate. 2-C-Methyl-D-erythritol 2,4-cyclodiphosphate + 2 Reduced ferredoxin <=> 1-Hydroxy-2-methyl-2-butenyl 4-diphosphate + H2O + 2 Oxidized ferredoxin (R08689, EC 1.17.7.1). Catalysed by (E)-4-hydroxy-3-methylbut-2-enyl-diphosphate synthase: ispG (ECO55CA74_15045). Alternatively: 1-Hydroxy-2-methyl-2-butenyl 4-diphosphate + H2O + Oxidized flavodoxin <=> 2-C-Methyl-D-erythritol 2,4-cyclodiphosphate + Reduced flavodoxin (R10859, EC 1.17.7.3). Catalysed by (E)-4-hydroxy-3-methylbut-2-enyl-diphosphate synthase: ispG.
7. 1-Hydroxy-2-methyl-2-butenyl 4-diphosphate => Isopentenyl diphosphate. 1-Hydroxy-2-methyl-2-butenyl 4-diphosphate + 2 Reduced ferredoxin + 2 H+ <=> Isopentenyl diphosphate + 2 Oxidized ferredoxin + H2O (R05884, EC 1.17.7.4). Catalysed by 4-hydroxy-3-methylbut-2-en-1-yl diphosphate reductase: ispH (ECO55CA74_00145).
8. Isopentenyl diphosphate <=> Dimethylallyl diphosphate (R01123, EC 5.3.3.2). Catalysed by isopentenyl-diphosphate Delta-isomerase: ECO55CA74_16890.

[Reaction sequence 2 (genes listed for only part of it)]
1. Dimethylallyl diphosphate + Isopentenyl diphosphate => Geranyl diphosphate. Dimethylallyl diphosphate + Isopentenyl diphosphate <=> Diphosphate + Geranyl diphosphate (R01658, EC 2.5.1.1). Catalysed by farnesyl diphosphate synthase: ECO55CA74_02590.
2. Geranyl diphosphate + Isopentenyl diphosphate => trans,trans-Farnesyl diphosphate. Geranyl diphosphate + Isopentenyl diphosphate <=> Diphosphate + trans,trans-Farnesyl diphosphate (R02003, EC 2.5.1.10). Catalysed by farnesyl diphosphate synthase: ECO55CA74_02590.
3. trans,trans-Farnesyl diphosphate + Isopentenyl diphosphate => Geranylgeranyl diphosphate. Reaction R02061.

[Further reactions]
  Acetyl-CoA <=> Acetoacetyl-CoA. 2 Acetyl-CoA <=> CoA + Acetoacetyl-CoA (R00238, EC 2.3.1.9). Catalysed by acetyl-CoA C-acetyltransferase: ECO55CA74_16675.
  trans-Anhydromevalonate 5-phosphate => Isopentenyl phosphate. trans-Anhydromevalonate 5-phosphate <=> Isopentenyl phosphate + CO2 (R12895, EC 4.1.1.126). Catalysed by flavin prenyltransferase: ECO55CA74_14115, ECO55CA74_16125.
  1-Hydroxy-2-methyl-2-butenyl 4-diphosphate => Dimethylallyl diphosphate. Dimethylallyl diphosphate + 2 Oxidized ferredoxin + H2O <=> 1-Hydroxy-2-methyl-2-butenyl 4-diphosphate + 2 Reduced ferredoxin + 2 H+ (R08210, EC 1.17.7.4). Catalysed by 4-hydroxy-3-methylbut-2-en-1-yl diphosphate reductase: ispH.
  trans,trans-Farnesyl diphosphate => di-trans,poly-cis-Undecaprenyl diphosphate. trans,trans-Farnesyl diphosphate + 8 Isopentenyl diphosphate <=> di-trans,poly-cis-Undecaprenyl diphosphate + 8 Diphosphate (R06447, EC 2.5.1.31). Catalysed by undecaprenyl diphosphate synthase: ECO55CA74_00850.
  trans,trans-Farnesyl diphosphate => all-trans-Octaprenyl diphosphate. trans,trans-Farnesyl diphosphate + 5 Isopentenyl diphosphate <=> all-trans-Octaprenyl diphosphate + 5 Diphosphate (R09248, EC 2.5.1.90). Catalysed by octaprenyl-diphosphate synthase: ECO55CA74_18665.

Name of this pathway: Terpenoid backbone biosynthesis - Escherichia coli O55:H7 RM12579 (EPEC)
KEGG pathway elr00900
Class: Metabolism > Metabolism of terpenoids and polyketides

[Modules complete in this genome]
  C10-C20 isoprenoid biosynthesis, bacteria (M00364)
  C5 isoprenoid biosynthesis, non-mevalonate pathway (M00096)
